YL58 (AGStecher/OMM12-Resource): phenylethylamine degradation I
Organism: Blautia producta
19 reactions and 2 genes.

1. Tryptamine:oxygen oxidoreductase(deaminating)(flavin-containing) (rxn01564_c0), EC 1.4.3.4, 1.4.3.9
   H2O + O2 + Tryptamine => H2O2 + NH3 + Indoleacetaldehyde  (cytosol)
   Genes: QQQ92255_1
   KEGG R02173; MetaNetX MNXR104952

2. Tyramine:oxygen oxidoreductase(deaminating)(flavin-containing) (rxn01715_c0), EC 1.4.3.4, 1.4.3.9
   H2O + O2 + Tyramine => H2O2 + NH3 + 4-Hydroxyphenylacetaldehyde  (cytosol)
   Genes: QQQ92255_1
   KEGG R02382; MetaNetX MNXR104996

3. Aminoacetone:oxygen oxidoreductase(deaminating)(flavin-containing) (rxn01833_c0), EC 1.4.3.4, 1.4.3.9
   H2O + O2 + Aminoacetone => H2O2 + NH3 + 2-Oxopropanal  (cytosol)
   Genes: QQQ92255_1
   KEGG R02529; MetaNetX MNXR95149

4. 4-[(1R)-2-Amino-1-hydroxyethyl]-1,2-benzenediol:oxygen oxidoreductase(deaminating)(flavin-containing) (rxn01836_c0), EC 1.4.3.4, 1.4.3.9
   H2O + O2 + Arterenol => H2O2 + NH3 + 3,4-Dihydroxymandelaldehyde  (cytosol)
   Genes: QQQ92255_1
   KEGG R02532; MetaNetX MNXR94988

5. Phenethylamine:oxygen oxidoreductase (deaminating) (rxn01903_c0), EC 1.4.3.4, 1.4.3.9
   H2O + O2 + Phenethylamine => H2O2 + NH3 + alpha-Tolualdehyde  (cytosol)
   Genes: QQQ92255_1
   KEGG R02613; MetaNetX MNXR102461

6. Phenylacetaldehyde:NAD+ oxidoreductase (rxn01840_c0), EC 1.2.1.5
   H2O + NAD + alpha-Tolualdehyde <=> H+ + NADH + PACT  (cytosol)
   Genes: QQQ94016_1
   KEGG R02536; MetaNetX MNXR95743

7. 5-Hydroxytryptamine:oxygen oxidoreductase(deaminating)(flavin-containing) (rxn02081_c0), EC 1.4.3.4, 1.4.3.9
   H2O + O2 + Serotonin => H2O2 + NH3 + 5-Hydroxyindoleacetaldehyde  (cytosol)
   Genes: QQQ92255_1
   KEGG R02908; MetaNetX MNXR95082

8. 4-[(1R)-1-Hydroxy-2-(methylamino)ethyl]-1,2-benzenediol:oxygen oxidoreductase(deaminating)(flavin-containing) (rxn02087_c0), EC 1.4.3.4, 1.4.3.9
   H2O + O2 + L-Adrenaline => H2O2 + Methanamine + 3,4-Dihydroxymandelaldehyde  (cytosol)
   Genes: QQQ92255_1
   KEGG R02919; MetaNetX MNXR107825

9. N-Acetylputrescine:oxygen oxidoreductase(deaminating)(flavin-containing) (rxn02826_c0), EC 1.4.3.4, 1.4.3.9
   H2O + O2 + N-Acetylputrescine => H2O2 + NH3 + N4-Acetylaminobutanal  (cytosol)
   Genes: QQQ92255_1
   KEGG R04025; MetaNetX MNXR95900

10. 4-(2-Aminoethyl)-1,2-benzenediol:oxygen oxidoreductase(deaminating)(flavin-containing) (rxn02993_c0), EC 1.4.3.4, 1.4.3.9
   H2O + O2 + Dopamine => H2O2 + NH3 + Protocatechuatealdehyde  (cytosol)
   Genes: QQQ92255_1
   KEGG R04300; MetaNetX MNXR94989

11. N-Methylhistamine:oxygen oxidoreductase (deaminating) (copper-containing) (rxn03195_c0), EC 1.4.3.4, 1.4.3.9
   H2O + O2 + 3-Methylhistamine => H2O2 + NH3 + Methylimidazoleacetaldehyde  (cytosol)
   Genes: QQQ92255_1
   KEGG R04674; MetaNetX MNXR109037

12. 3-Methoxytyramine:oxygen oxidoreductase (deaminating) (copper-containing) (rxn03342_c0), EC 1.4.3.4, 1.4.3.9
   H2O + O2 + 3-Methoxytyramine => H2O2 + NH3 + 3-Methoxy-4-hydroxyphenylacetaldehyde  (cytosol)
   Genes: QQQ92255_1
   KEGG R04890; MetaNetX MNXR94931

13. L-Normetanephrine:oxygen oxidoreductase (deaminating) (copper-containing) (rxn03345_c0), EC 1.4.3.4, 1.4.3.9
   H2O + O2 + L-Normetanephrine => H2O2 + NH3 + 3-Methoxy-4-hydroxyphenylglycolaldehyde  (cytosol)
   Genes: QQQ92255_1
   KEGG R04893; MetaNetX MNXR109198

14. L-Metanephrine:oxygen oxidoreductase (deaminating) (flavin-containing) (rxn03346_c0), EC 1.4.3.4, 1.4.3.9
   H2O + O2 + L-Metanephrine => H2O2 + Methanamine + 3-Methoxy-4-hydroxyphenylglycolaldehyde  (cytosol)
   Genes: QQQ92255_1
   KEGG R04894; MetaNetX MNXR109199

15. 3-Hydroxykynurenamine:oxygen oxidoreductase(deaminating)(flavin-containing) (rxn03358_c0), EC 1.4.3.4, 1.4.3.9
   O2 + 3-Hydroxykynurenamine => H2O2 + NH3 + Quinoline-4,8-diol  (cytosol)
   Genes: QQQ92255_1
   KEGG R04907; MetaNetX MNXR94907

16. 5-Hydroxykynurenamine:oxygen oxidoreductase(deaminating)(flavin-containing) (rxn03359_c0), EC 1.4.3.4, 1.4.3.9
   O2 + 5-Hydroxykynurenamine => H2O2 + NH3 + Quinoline-4,6-diol  (cytosol)
   Genes: QQQ92255_1

17. didemethylcitalopram:oxygen oxidoreductase(deaminating)(flavin-containing) (rxn11875_c0), EC 1.4.3.4, 1.4.3.9
   H2O + O2 + Didemethylcitalopram => H2O2 + NH3 + Citalopram aldehyde  (cytosol)
   Genes: QQQ92255_1
   KEGG R08348; MetaNetX MNXR97217

18. Citalopram:oxygen oxidoreductase(deaminating)(flavin-containing) (rxn12038_c0), EC 1.4.3.4, 1.4.3.9
   H2O + O2 + Citalopram => H2O2 + (CH3)2NH + Citalopram aldehyde  (cytosol)
   Genes: QQQ92255_1
   KEGG R08346; MetaNetX MNXR111897

19. Demethylcitalopram:oxygen oxidoreductase(deaminating)(flavin-containing) (rxn12039_c0), EC 1.4.3.4, 1.4.3.9
   H2O + O2 + Demethylcitalopram => H2O2 + Methanamine + Citalopram aldehyde  (cytosol)
   Genes: QQQ92255_1
   KEGG R08347; MetaNetX MNXR111898

Genes: QQQ92255_1, QQQ94016_1